# Metabolic pathways - Francisella hispaniensis FSC454 (part 4 of 5)
KEGG pathway fhi01100
Organism: Francisella hispaniensis FSC454 (Prokaryotes > Bacteria > other Gammaproteobacteria > Francisella)
Derived from the reference map by orthology, which does not show that the pathway is active here.

[Further reactions]
* Indoleglycerol phosphate <=> Indole. Indoleglycerol phosphate <=> Indole + D-Glyceraldehyde 3-phosphate (R02340, EC 4.2.1.20). Catalysed by tryptophan synthase alpha chain: FSC454_09035; tryptophan synthase beta chain: FSC454_09030.
* Acetate <=> Acetyl-CoA. ATP + Acetate + CoA <=> AMP + Diphosphate + Acetyl-CoA (R00235, EC 6.2.1.1). Catalysed by acetyl-CoA synthetase: FSC454_06450.
* 2-Oxo-3-hydroxy-4-phosphobutanoate <=> O-Phospho-4-hydroxy-L-threonine. O-Phospho-4-hydroxy-L-threonine + 2-Oxoglutarate <=> 2-Oxo-3-hydroxy-4-phosphobutanoate + L-Glutamate (R05085, EC 2.6.1.52). Catalysed by phosphoserine aminotransferase: FSC454_05010.
* L-Lysine <=> Cadaverine. L-Lysine <=> Cadaverine + CO2 (R00462, EC 4.1.1.18). Catalysed by lysine decarboxylase: FSC454_02330.
* Adenosine <=> Inosine. Adenosine + H2O <=> Inosine + Ammonia (R01560, EC 3.5.4.4). Catalysed by purine-nucleoside/S-methyl-5'-thioadenosine phosphorylase / adenosine deaminase: FSC454_06130.
* Inosine <=> Hypoxanthine. Inosine + Orthophosphate <=> Hypoxanthine + alpha-D-Ribose 1-phosphate (R01863, EC 2.4.2.1). Catalysed by purine-nucleoside phosphorylase: FSC454_06880; purine-nucleoside/S-methyl-5'-thioadenosine phosphorylase / adenosine deaminase: FSC454_06130.
* UDP-N-acetyl-alpha-D-glucosamine <=> UDP-2-acetamido-4-dehydro-2,6-dideoxyglucose. UDP-N-acetyl-alpha-D-glucosamine <=> UDP-2-acetamido-4-dehydro-2,6-dideoxyglucose + H2O (R10266, EC 4.2.1.135). Catalysed by UDP-N-acetylglucosamine 4,6-dehydratase: FSC454_07385.
* S-Adenosyl-L-homocysteine <=> S-Ribosyl-L-homocysteine. S-Adenosyl-L-homocysteine + H2O <=> S-Ribosyl-L-homocysteine + Adenine (R00194, EC 3.2.2.9). Catalysed by adenosylhomocysteine/aminodeoxyfutalosine nucleosidase: FSC454_02275.
* Ammonia <=> L-Glutamine. ATP + L-Glutamate + Ammonia <=> ADP + Orthophosphate + L-Glutamine (R00253, EC 6.3.1.2). Catalysed by glutamine synthetase: FSC454_00780.
* L-Arginine <=> CO2 + Ammonia. L-Arginine + 2 H2O <=> L-Ornithine + CO2 + 2 Ammonia (R13308, EC 3.5.3.27). Catalysed by arginine dihydrolase: FSC454_05415.
* Chorismate <=> Anthranilate. Chorismate + Ammonia <=> Anthranilate + Pyruvate + H2O (R00985, EC 4.1.3.27). Catalysed by anthranilate synthase component I: FSC454_09290; anthranilate synthase component II: FSC454_05250, FSC454_09285.
* Chorismate <=> Anthranilate. Chorismate + L-Glutamine <=> Anthranilate + Pyruvate + L-Glutamate (R00986, EC 4.1.3.27). Catalysed by anthranilate synthase component I: FSC454_09290; anthranilate synthase component II: FSC454_05250, FSC454_09285.
* Indoleglycerol phosphate <=> L-Tryptophan. L-Serine + Indoleglycerol phosphate <=> L-Tryptophan + D-Glyceraldehyde 3-phosphate + H2O (R02722, EC 4.2.1.20). Catalysed by tryptophan synthase alpha chain: FSC454_09035; tryptophan synthase beta chain: FSC454_09030.
* (2R)-3-Sulfolactate <=> 3-Sulfopyruvate. (2R)-3-Sulfolactate + NAD+ <=> 3-Sulfopyruvate + NADH + H+ (R07136, EC 1.1.1.37). Catalysed by malate dehydrogenase: FSC454_04890.
* Sedoheptulose 7-phosphate <=> D-glycero-beta-D-manno-Heptose 7-phosphate (R05645, EC 5.3.1.28). Catalysed by D-sedoheptulose 7-phosphate isomerase: FSC454_00415.
* D-Galacturonate <=> D-Tagaturonate (R01983, EC 5.3.1.12). Catalysed by glucuronate isomerase: FSC454_05640.
* Acetoacetate <=> (R)-3-Hydroxybutanoate. (R)-3-Hydroxybutanoate + NAD+ <=> Acetoacetate + NADH + H+ (R01361, EC 1.1.1.30). Catalysed by 3-hydroxybutyrate dehydrogenase: FSC454_05170.
* Acetoacetate <=> Acetone. Acetoacetate <=> Acetone + CO2 (R01366, EC 4.1.1.4). Catalysed by acetoacetate decarboxylase: FSC454_05175.
* 6-Amino-6-deoxyfutalosine <=> Dehypoxanthine futalosine. 6-Amino-6-deoxyfutalosine + H2O <=> Dehypoxanthine futalosine + Adenine (R10668, EC 3.2.2.30). Catalysed by adenosylhomocysteine/aminodeoxyfutalosine nucleosidase: FSC454_02275.
* L-Serine <=> Pyruvate. L-Serine <=> Pyruvate + Ammonia (R00220, EC 4.3.1.17). Catalysed by L-serine dehydratase: FSC454_04690.
* 8-Amino-7-(carboxyamino)nonanoate <=> Dethiobiotin. 8-Amino-7-(carboxyamino)nonanoate + ATP <=> Dethiobiotin + ADP + Orthophosphate (R12934, EC 6.3.3.3). Catalysed by dethiobiotin synthetase: FSC454_05195.
* 1D-myo-Inositol 3-phosphate <=> myo-Inositol. 1D-myo-Inositol 3-phosphate + H2O <=> myo-Inositol + Orthophosphate (R01187, EC 3.1.3.25). Catalysed by myo-inositol-1(or 4)-monophosphatase: FSC454_03170.
* (S)-1-Pyrroline-5-carboxylate <=> L-Proline. L-Proline + NADP+ <=> (S)-1-Pyrroline-5-carboxylate + NADPH + H+ (R01251, EC 1.5.1.2). Catalysed by pyrroline-5-carboxylate reductase: FSC454_07575.
* Sulfate <=> Adenylyl sulfate. ATP + Sulfate <=> Diphosphate + Adenylyl sulfate (R00529, EC 2.7.7.4). Catalysed by sulfate adenylyltransferase subunit 1: FSC454_05865; sulfate adenylyltransferase subunit 2: FSC454_05880.
* Adenylyl sulfate <=> 3'-Phosphoadenylyl sulfate. ATP + Adenylyl sulfate <=> ADP + 3'-Phosphoadenylyl sulfate (R00509, EC 2.7.1.25). Catalysed by adenylylsulfate kinase: FSC454_05860.
* 1-Acyl-sn-glycerol 3-phosphate <=> Phosphatidate. Phosphatidate + CoA <=> 1-Acyl-sn-glycerol 3-phosphate + Acyl-CoA (R02241, EC 2.3.1.51). Catalysed by 1-acyl-sn-glycerol-3-phosphate acyltransferase: FSC454_09090, FSC454_09095.
* (S)-1-Pyrroline-5-carboxylate <=> L-Proline. L-Proline + NAD+ <=> (S)-1-Pyrroline-5-carboxylate + NADH + H+ (R01248, EC 1.5.1.2). Catalysed by pyrroline-5-carboxylate reductase: FSC454_07575.
* Sedoheptulose 7-phosphate <=> D-glycero-alpha-D-manno-Heptose 7-phosphate (R09769, EC 5.3.1.28). Catalysed by D-sedoheptulose 7-phosphate isomerase: FSC454_00415.
* 1,6-Anhydro-N-acetyl-beta-muramate <=> N-Acetylmuramic acid 6-phosphate. ATP + 1,6-Anhydro-N-acetyl-beta-muramate + H2O <=> ADP + N-Acetylmuramic acid 6-phosphate (R12755, EC 2.7.1.170). Catalysed by anhydro-N-acetylmuramic acid kinase: FSC454_03270.
* Succinate semialdehyde <=> Succinate. Succinate semialdehyde + NAD+ + H2O <=> Succinate + NADH + H+ (R00713, EC 1.2.1.16). Catalysed by succinate-semialdehyde dehydrogenase / glutarate-semialdehyde dehydrogenase: gabD.
* Succinate semialdehyde <=> Succinate. Succinate semialdehyde + NADP+ + H2O <=> Succinate + NADPH + H+ (R00714, EC 1.2.1.16, 1.2.1.79). Catalysed by succinate-semialdehyde dehydrogenase / glutarate-semialdehyde dehydrogenase: gabD.
* Fe-coproporphyrin III <=> Heme. Fe-coproporphyrin III + 2 S-Adenosyl-L-methionine <=> Heme + 2 CO2 + 2 5'-Deoxyadenosine + 2 L-Methionine (R12002, EC 1.3.98.6). Catalysed by AdoMet-dependent heme synthase: FSC454_04745.
* L-Arogenate <=> L-Phenylalanine. L-Arogenate <=> L-Phenylalanine + H2O + CO2 (R00691, EC 4.2.1.51, 4.2.1.91). Catalysed by cyclohexadienyl dehydratase: FSC454_00870.
* myo-Inositol <=> D-Glucuronate. myo-Inositol + Oxygen <=> D-Glucuronate + H2O (R01184, EC 1.13.99.1). Catalysed by inositol oxygenase: FSC454_05650.
* Hexadecanoic acid <=> Palmitoyl-CoA. ATP + Hexadecanoic acid + CoA <=> AMP + Palmitoyl-CoA + Diphosphate (R01280, EC 6.2.1.3). Catalysed by long-chain-fatty-acid---CoA ligase: FSC454_03550, FSC454_07410.
* Ubiquinone + NADH + H+ => Ubiquinol + NAD+. Ubiquinone + NADH + H+ + 4 H+ <=> Ubiquinol + NAD+ + 4 H+ (R11945, EC 7.1.1.2). Catalysed by NADH-quinone oxidoreductase subunit A: FSC454_08710; NADH-quinone oxidoreductase subunit B: FSC454_08705; NADH-quinone oxidoreductase subunit C: FSC454_08700; NADH-quinone oxidoreductase subunit D: FSC454_08695; NADH-quinone oxidoreductase subunit E: FSC454_08690; NADH-quinone oxidoreductase subunit F: FSC454_08685; NADH-quinone oxidoreductase subunit G: FSC454_08680; NADH-quinone oxidoreductase subunit H: FSC454_08675; NADH-quinone oxidoreductase subunit I: FSC454_08670; NADH-quinone oxidoreductase subunit J: FSC454_08665; NADH-quinone oxidoreductase subunit K: FSC454_08660; NADH-quinone oxidoreductase subunit L: FSC454_08655; NADH-quinone oxidoreductase subunit M: FSC454_08650; NADH-quinone oxidoreductase subunit N: FSC454_08645.
* D-Ribose 5-phosphate <=> 5-Phospho-alpha-D-ribose 1-diphosphate. ATP + D-Ribose 5-phosphate <=> AMP + 5-Phospho-alpha-D-ribose 1-diphosphate (R01049, EC 2.7.6.1). Catalysed by ribose-phosphate pyrophosphokinase: FSC454_06660.
* D-Ribose 5-phosphate + D-Glyceraldehyde 3-phosphate + L-Glutamine <=> Pyridoxal phosphate. D-Ribose 5-phosphate + D-Glyceraldehyde 3-phosphate + L-Glutamine <=> Pyridoxal phosphate + L-Glutamate + 3 H2O + Orthophosphate (R10089, EC 4.3.3.6). Catalysed by pyridoxal 5'-phosphate synthase pdxS subunit: FSC454_02680; pyridoxal 5'-phosphate synthase pdxT subunit: FSC454_02685.
* 2-Oxoadipate <=> Glutaryl-CoA. 2-Oxoadipate + CoA + NAD+ <=> Glutaryl-CoA + CO2 + NADH + H+ (R01933, EC 1.2.1.-). Catalysed by dihydrolipoyl dehydrogenase: FSC454_07665; 2-oxoglutarate dehydrogenase E2 component (dihydrolipoamide succinyltransferase): FSC454_08425.
* Malonyl-[acyl-carrier protein] + Hexadecanoyl-[acp] <=> 3-Oxostearoyl-[acp]. Hexadecanoyl-[acp] + Malonyl-[acyl-carrier protein] <=> 3-Oxostearoyl-[acp] + Acyl-carrier protein + CO2 (R07762, EC 2.3.1.179). Catalysed by 3-oxoacyl-[acyl-carrier-protein] synthase II: FSC454_03195.
* 3-Oxostearoyl-[acp] <=> (3R)-3-Hydroxyoctadecanoyl-[acyl-carrier protein]. 3-Oxostearoyl-[acp] + NADPH + H+ <=> (3R)-3-Hydroxyoctadecanoyl-[acyl-carrier protein] + NADP+ (R07763, EC 1.1.1.100). Catalysed by 3-oxoacyl-[acyl-carrier protein] reductase: fabG.
* (2E)-Octadecenoyl-[acp] <=> Octadecanoyl-[acyl-carrier protein]. (2E)-Octadecenoyl-[acp] + NADH + H+ <=> Octadecanoyl-[acyl-carrier protein] + NAD+ (R07765, EC 1.3.1.9). Catalysed by enoyl-[acyl-carrier protein] reductase I: FSC454_03805.
* Octanoic acid <=> [Lipoyl-carrier protein E2]-N6-octanoyl-L-lysine. ATP + Octanoic acid + Lipoyl-carrier protein E2 <=> [Lipoyl-carrier protein E2]-N6-octanoyl-L-lysine + AMP + Diphosphate (R12429, EC 6.3.1.20). Catalysed by lipoate---protein ligase: FSC454_06585.
* Retinol <=> Retinal. Retinol + NAD+ <=> Retinal + NADH + H+ (R02124, EC 1.1.1.1). Catalysed by S-(hydroxymethyl)glutathione dehydrogenase / alcohol dehydrogenase: FSC454_01890.
* CoA <=> Acyl-carrier protein. CoA + Apo-[acyl-carrier protein] <=> Adenosine 3',5'-bisphosphate + Acyl-carrier protein (R01625, EC 2.7.8.-). Catalysed by 4'-phosphopantetheinyl transferase: FSC454_08830.
* Propanoyl-CoA <=> Propanoyl phosphate. Propanoyl-CoA + Orthophosphate <=> Propanoyl phosphate + CoA (R00921, EC 2.3.1.8). Catalysed by phosphate acetyltransferase: FSC454_00530.
* Propanoyl-CoA <=> 2-Methylacetoacetyl-CoA. Propanoyl-CoA + Acetyl-CoA <=> CoA + 2-Methylacetoacetyl-CoA (R00927, EC 2.3.1.16). Catalysed by acetyl-CoA acyltransferase: FSC454_07425.
* L-Glutamate <=> L-Glutamine. L-Glutamine + H2O <=> L-Glutamate + Ammonia (R00256, EC 3.5.1.2). Catalysed by glutaminase: FSC454_00775.
* L-Glutamate <=> D-Glutamate (R00260, EC 5.1.1.3). Catalysed by glutamate racemase: FSC454_04205.
* L-Glutamate <=> (S)-1-Pyrroline-5-carboxylate. (S)-1-Pyrroline-5-carboxylate + NAD+ + 2 H2O <=> L-Glutamate + NADH + H+ (R00707, EC 1.2.1.88). Catalysed by RHH-type transcriptional regulator, proline utilization regulon repressor / proline dehydrogenase / delta 1-pyrroline-5-carboxylate dehydrogenase: FSC454_04520.
* (4R)-4-Hydroxy-2-oxoglutarate <=> L-erythro-4-Hydroxyglutamate. L-erythro-4-Hydroxyglutamate + 2-Oxoglutarate <=> (4R)-4-Hydroxy-2-oxoglutarate + L-Glutamate (R05052, EC 2.6.1.1). Catalysed by aspartate aminotransferase: FSC454_04445, FSC454_08955.
* L-erythro-4-Hydroxyglutamate <=> L-1-Pyrroline-3-hydroxy-5-carboxylate. L-1-Pyrroline-3-hydroxy-5-carboxylate + NAD+ + 2 H2O <=> L-erythro-4-Hydroxyglutamate + NADH + H+ (R04444, EC 1.2.1.88). Catalysed by RHH-type transcriptional regulator, proline utilization regulon repressor / proline dehydrogenase / delta 1-pyrroline-5-carboxylate dehydrogenase: FSC454_04520.
* L-erythro-4-Hydroxyglutamate <=> L-1-Pyrroline-3-hydroxy-5-carboxylate. L-1-Pyrroline-3-hydroxy-5-carboxylate + NADP+ + 2 H2O <=> L-erythro-4-Hydroxyglutamate + NADPH + H+ (R04445, EC 1.2.1.88). Catalysed by RHH-type transcriptional regulator, proline utilization regulon repressor / proline dehydrogenase / delta 1-pyrroline-5-carboxylate dehydrogenase: FSC454_04520.
* L-erythro-4-Hydroxyglutamate <=> L-4-Hydroxyglutamate semialdehyde. L-erythro-4-Hydroxyglutamate + NADH + H+ <=> L-4-Hydroxyglutamate semialdehyde + NAD+ + H2O (R05051, EC 1.2.1.88). Catalysed by RHH-type transcriptional regulator, proline utilization regulon repressor / proline dehydrogenase / delta 1-pyrroline-5-carboxylate dehydrogenase: FSC454_04520.
* Pyridoxine <=> Pyridoxine phosphate. ATP + Pyridoxine <=> ADP + Pyridoxine phosphate (R01909, EC 2.7.1.35). Catalysed by pyridoxine kinase: FSC454_00930.
* Glycine <=> L-2-Amino-3-oxobutanoic acid. Acetyl-CoA + Glycine <=> CoA + L-2-Amino-3-oxobutanoic acid (R00371, EC 2.3.1.29). Catalysed by glycine C-acetyltransferase: FSC454_02805.
* L-Threonine <=> L-2-Amino-3-oxobutanoic acid. L-Threonine + NAD+ <=> L-2-Amino-3-oxobutanoic acid + NADH + H+ (R01465, EC 1.1.1.103). Catalysed by threonine 3-dehydrogenase: FSC454_02800.
* L-Aspartate <=> N-Acetyl-L-aspartate. N-Acetyl-L-aspartate + H2O <=> Acetate + L-Aspartate (R00488, EC 3.5.1.15). Catalysed by aspartoacylase: FSC454_09025.
* Pyruvate <=> (S)-Lactate. (S)-Lactate + 2 Ferricytochrome c <=> Pyruvate + 2 Ferrocytochrome c + 2 H+ (R00196, EC 1.1.2.3). Catalysed by L-lactate dehydrogenase (cytochrome): lldD (FSC454_01015), FSC454_06575.
* Acetate <=> Acetyl adenylate. ATP + Acetate <=> Diphosphate + Acetyl adenylate (R00316, EC 6.2.1.1). Catalysed by acetyl-CoA synthetase: FSC454_06450.
* Acetyl adenylate <=> Acetyl-CoA. Acetyl adenylate + CoA <=> AMP + Acetyl-CoA (R00236, EC 6.2.1.1). Catalysed by acetyl-CoA synthetase: FSC454_06450.
* Pyruvate <=> Acetyl-CoA. Pyruvate + CoA + NAD+ <=> Acetyl-CoA + CO2 + NADH + H+ (R00209, EC 1.2.1.104). Catalysed by pyruvate dehydrogenase E1 component: FSC454_07675; dihydrolipoyl dehydrogenase: FSC454_07665; pyruvate dehydrogenase E2 component (dihydrolipoyllysine-residue acetyltransferase): FSC454_07670.
* Pyruvate <=> (R)-Lactate. (R)-Lactate + Acceptor <=> Pyruvate + Reduced acceptor (R00297, EC 1.1.99.6). Catalysed by D-lactate dehydrogenase: FSC454_04460.
* Pyruvate <=> (R)-Lactate. (R)-Lactate + NAD+ <=> Pyruvate + NADH + H+ (R00704, EC 1.1.1.28). Catalysed by D-lactate dehydrogenase: FSC454_09130.
* L-Cysteate <=> 3-Sulfopyruvate. L-Cysteate + 2-Oxoglutarate <=> 3-Sulfopyruvate + L-Glutamate (R02433, EC 2.6.1.1). Catalysed by aspartate aminotransferase: FSC454_04445, FSC454_08955.
* D-Alanine <=> D-Alanyl-D-alanine. ATP + 2 D-Alanine <=> ADP + Orthophosphate + D-Alanyl-D-alanine (R01150, EC 6.3.2.4). Catalysed by D-alanine-D-alanine ligase: FSC454_00725.
* Pyruvate <=> Mercaptopyruvate. Mercaptopyruvate + Thioredoxin <=> Hydrogen sulfide + Pyruvate + Thioredoxin disulfide (R03105, EC 2.8.1.2). Catalysed by thiosulfate/3-mercaptopyruvate sulfurtransferase: FSC454_00500.
* 3-Sulfinylpyruvate <=> 3-Sulfino-L-alanine. 3-Sulfino-L-alanine + 2-Oxoglutarate <=> 3-Sulfinylpyruvate + L-Glutamate (R02619, EC 2.6.1.1). Catalysed by aspartate aminotransferase: FSC454_04445, FSC454_08955.
* 3-Sulfino-L-alanine <=> Sulfur dioxide. 3-Sulfino-L-alanine <=> L-Alanine + Sulfur dioxide (R00863, EC 4.1.1.12). Catalysed by aspartate 4-decarboxylase: FSC454_01590.
* L-Cysteine + [Enzyme]-cysteine <=> [Enzyme]-S-sulfanylcysteine. [Enzyme]-cysteine + L-Cysteine <=> [Enzyme]-S-sulfanylcysteine + L-Alanine (R07460, EC 2.8.1.7). Catalysed by cysteine desulfurase: FSC454_03705.
* Mercaptopyruvate <=> L-Cysteine. L-Cysteine + 2-Oxoglutarate <=> Mercaptopyruvate + Glutamate (R00896, EC 2.6.1.1). Catalysed by aspartate aminotransferase: FSC454_04445, FSC454_08955.
* Phosphoenolpyruvate <=> Pyruvate. Nucleoside triphosphate + Pyruvate <=> NDP + Phosphoenolpyruvate (R02320, EC 2.7.1.40). Catalysed by pyruvate kinase: FSC454_03250.
* 2-Oxoglutarate <=> Succinyl-CoA. 2-Oxoglutarate + CoA + NAD+ <=> Succinyl-CoA + CO2 + NADH + H+ (R08549, EC 1.2.1.105). Catalysed by 2-oxoglutarate dehydrogenase E1 component: FSC454_08430; dihydrolipoyl dehydrogenase: FSC454_07665; 2-oxoglutarate dehydrogenase E2 component (dihydrolipoamide succinyltransferase): FSC454_08425.
* D-Glutamate <=> D-Glutamine. D-Glutamine + H2O <=> D-Glutamate + Ammonia (R01579, EC 3.5.1.2). Catalysed by glutaminase: FSC454_00775.
* L-Phenylalanine <=> 2-Phenylacetamide. L-Phenylalanine + Oxygen <=> 2-Phenylacetamide + CO2 (R00698, EC 1.11.1.21). Catalysed by catalase-peroxidase: FSC454_02840.
* 4-Coumaryl alcohol <=> p-Hydroxyphenyl lignin (R04007, EC 1.11.1.21). Catalysed by catalase-peroxidase: FSC454_02840.
* Coniferyl alcohol <=> Guaiacyl lignin (R02596, EC 1.11.1.21). Catalysed by catalase-peroxidase: FSC454_02840.
* Sinapyl alcohol <=> Syringyl lignin (R03919, EC 1.11.1.21). Catalysed by catalase-peroxidase: FSC454_02840.
* Itaconate <=> Itaconyl-CoA. ATP + Itaconate + CoA <=> ADP + Orthophosphate + Itaconyl-CoA (R02404, EC 6.2.1.5). Catalysed by succinyl-CoA synthetase alpha subunit: FSC454_02650; succinyl-CoA synthetase beta subunit: FSC454_02655.
* GTP <=> Guanosine 3'-diphosphate 5'-triphosphate. ATP + GTP <=> AMP + Guanosine 3'-diphosphate 5'-triphosphate (R00429, EC 2.7.6.5). Catalysed by GTP diphosphokinase / guanosine-3',5'-bis(diphosphate) 3'-diphosphatase: FSC454_04085.
* Guanosine 3'-diphosphate 5'-triphosphate <=> Guanosine 3',5'-bis(diphosphate). Guanosine 3'-diphosphate 5'-triphosphate + H2O <=> Guanosine 3',5'-bis(diphosphate) + Orthophosphate (R03409, EC 3.6.1.11, 3.6.1.40). Catalysed by exopolyphosphatase / guanosine-5'-triphosphate,3'-diphosphate pyrophosphatase: FSC454_07295.
* Guanosine 3',5'-bis(diphosphate) <=> GDP. Guanosine 3',5'-bis(diphosphate) + H2O <=> GDP + Diphosphate (R00336, EC 3.1.7.2). Catalysed by GTP diphosphokinase / guanosine-3',5'-bis(diphosphate) 3'-diphosphatase: FSC454_04085.
* GDP <=> GTP. GTP + Pyruvate <=> GDP + Phosphoenolpyruvate (R00430, EC 2.7.1.40). Catalysed by pyruvate kinase: FSC454_03250.
* Guanine <=> GMP. GMP + Diphosphate <=> Guanine + 5-Phospho-alpha-D-ribose 1-diphosphate (R01229, EC 2.4.2.8). Catalysed by hypoxanthine phosphoribosyltransferase: FSC454_00810.
* Xanthine <=> Xanthosine 5'-phosphate. Xanthosine 5'-phosphate + Diphosphate <=> Xanthine + 5-Phospho-alpha-D-ribose 1-diphosphate (R02142, EC 2.4.2.8). Catalysed by hypoxanthine phosphoribosyltransferase: FSC454_00810.
* Xanthosine <=> Xanthine. Xanthosine + Orthophosphate <=> Xanthine + alpha-D-Ribose 1-phosphate (R02297, EC 2.4.2.1). Catalysed by purine-nucleoside phosphorylase: FSC454_06880.
* dGTP <=> dGMP. dGTP + H2O <=> dGMP + Diphosphate (R01855, EC 3.6.1.-). Catalysed by XTP/dITP diphosphohydrolase: FSC454_07580.
* dGTP <=> Deoxyguanosine. dGTP + H2O <=> Deoxyguanosine + Triphosphate (R01856, EC 3.1.5.1). Catalysed by dGTPase: FSC454_02835.
* Deoxyguanosine <=> Guanine. Deoxyguanosine + Orthophosphate <=> Guanine + 2-Deoxy-D-ribose 1-phosphate (R01969, EC 2.4.2.1). Catalysed by purine-nucleoside phosphorylase: FSC454_06880.
* Dihydrofolate <=> Folate. Dihydrofolate + NAD+ <=> Folate + NADH + H+ (R02235, EC 1.5.1.3). Catalysed by dihydrofolate reductase: FSC454_01055.
* Folate <=> Tetrahydrofolate. Tetrahydrofolate + 2 NAD+ <=> Folate + 2 NADH + 2 H+ (R00937, EC 1.5.1.3). Catalysed by dihydrofolate reductase: FSC454_01055.
* Tetrahydrofolate <=> 10-Formyltetrahydrofolate. 10-Formyltetrahydrofolate + H2O <=> Formate + Tetrahydrofolate (R00944, EC 3.5.1.10). Catalysed by formyltetrahydrofolate deformylase: FSC454_02820.
* Folinic acid <=> 5,10-Methenyltetrahydrofolate. ATP + Folinic acid + H+ <=> ADP + Orthophosphate + 5,10-Methenyltetrahydrofolate (R02301, EC 6.3.3.2). Catalysed by 5-formyltetrahydrofolate cyclo-ligase: FSC454_03735.
* Tetrahydrofolate <=> 10-Formyltetrahydrofolate. L-Methionyl-tRNA + 10-Formyltetrahydrofolate <=> Tetrahydrofolate + N-Formylmethionyl-tRNA (R03940, EC 2.1.2.9). Catalysed by methionyl-tRNA formyltransferase: FSC454_05135.
* Tetrahydrofolate <=> 5,10-Methenyltetrahydrofolate. 5'-Phosphoribosylglycinamide + 5,10-Methenyltetrahydrofolate + H2O <=> 5'-Phosphoribosyl-N-formylglycinamide + Tetrahydrofolate (R04326, EC 2.1.2.2). Catalysed by phosphoribosylglycinamide formyltransferase 1: FSC454_01945.
* Folate <=> Tetrahydrofolate. Tetrahydrofolate + 2 NADP+ <=> Folate + 2 NADPH + 2 H+ (R00940, EC 1.5.1.3). Catalysed by dihydrofolate reductase: FSC454_01055.
* Dihydrofolate <=> Folate. Dihydrofolate + NADP+ <=> Folate + NADPH + H+ (R02236, EC 1.5.1.3). Catalysed by dihydrofolate reductase: FSC454_01055.
* Thiosulfate <=> Sulfite. Thiosulfate + Cyanide ion <=> Sulfite + Thiocyanate (R01931, EC 2.8.1.1). Catalysed by thiosulfate/3-mercaptopyruvate sulfurtransferase: FSC454_00500.
* P1,P4-Bis(5'-adenosyl)tetraphosphate <=> ADP. P1,P4-Bis(5'-adenosyl)tetraphosphate + H2O <=> 2 ADP (R00125, EC 3.6.1.41). Catalysed by bis(5'-nucleosyl)-tetraphosphatase (symmetrical): FSC454_02495.
* Adenosine <=> Adenine. Adenosine + Orthophosphate <=> Adenine + alpha-D-Ribose 1-phosphate (R01561, EC 2.4.2.1). Catalysed by purine-nucleoside phosphorylase: FSC454_06880; purine-nucleoside/S-methyl-5'-thioadenosine phosphorylase / adenosine deaminase: FSC454_06130.
* AMP <=> Adenine. AMP + Diphosphate <=> Adenine + 5-Phospho-alpha-D-ribose 1-diphosphate (R00190, EC 2.4.2.7). Catalysed by adenine phosphoribosyltransferase: FSC454_08420.
* dATP <=> dADP. dATP + Pyruvate <=> dADP + Phosphoenolpyruvate (R01138, EC 2.7.1.40). Catalysed by pyruvate kinase: FSC454_03250.
* dADP <=> dAMP. ATP + dAMP <=> ADP + dADP (R01547, EC 2.7.4.3). Catalysed by adenylate kinase: FSC454_04465.
* Deoxyadenosine <=> Adenine. Deoxyadenosine + Orthophosphate <=> Adenine + 2-Deoxy-D-ribose 1-phosphate (R02557, EC 2.4.2.1). Catalysed by purine-nucleoside phosphorylase: FSC454_06880.
* S-Sulfanylglutathione <=> Sulfite. S-Sulfanylglutathione + Oxygen + H2O <=> Glutathione + Sulfite (R08678, EC 1.13.11.18). Catalysed by sulfur dioxygenase: FSC454_07175.
* 1-(5'-Phosphoribosyl)-5-amino-4-imidazolecarboxamide <=> 5-Amino-4-imidazolecarboxyamide. 1-(5'-Phosphoribosyl)-5-amino-4-imidazolecarboxamide + Diphosphate <=> 5-Amino-4-imidazolecarboxyamide + 5-Phospho-alpha-D-ribose 1-diphosphate (R04378, EC 2.4.2.7). Catalysed by adenine phosphoribosyltransferase: FSC454_08420.
* Hypoxanthine <=> Adenine. Adenine + H2O <=> Hypoxanthine + Ammonia (R01244, EC 3.5.4.2). Catalysed by adenine deaminase: FSC454_02845.
* Hypoxanthine <=> Deoxyinosine. Deoxyinosine + Orthophosphate <=> Hypoxanthine + 2-Deoxy-D-ribose 1-phosphate (R02748, EC 2.4.2.1). Catalysed by purine-nucleoside phosphorylase: FSC454_06880.
* IMP <=> Hypoxanthine. IMP + Diphosphate <=> Hypoxanthine + 5-Phospho-alpha-D-ribose 1-diphosphate (R01132, EC 2.4.2.8). Catalysed by hypoxanthine phosphoribosyltransferase: FSC454_00810.
* Dimethylallyl diphosphate <=> tRNA containing 6-isopentenyladenosine. Dimethylallyl diphosphate + tRNA adenine <=> Diphosphate + tRNA containing 6-isopentenyladenosine (R01122, EC 2.5.1.75). Catalysed by tRNA dimethylallyltransferase: FSC454_06020.
* D-Fructose <=> D-Fructose 6-phosphate. ATP + D-Fructose <=> ADP + D-Fructose 6-phosphate (R00760, EC 2.7.1.4). Catalysed by fructokinase: FSC454_02975.
* D-Fructose 1-phosphate <=> Glycerone phosphate. D-Fructose 1-phosphate <=> Glycerone phosphate + D-Glyceraldehyde (R02568, EC 4.1.2.13). Catalysed by fructose-bisphosphate aldolase, class II: FSC454_03255.
* alpha-D-Glucose <=> beta-D-Glucose (R01602, EC 5.1.3.3). Catalysed by aldose 1-epimerase: FSC454_04540.
* beta-D-Glucose <=> beta-D-Glucose 6-phosphate. ATP + beta-D-Glucose <=> ADP + beta-D-Glucose 6-phosphate (R01600, EC 2.7.1.2). Catalysed by glucokinase: FSC454_02120; glucokinase: FSC454_02760, FSC454_02765, FSC454_05185.
* Cytidine <=> Uridine. Cytidine + H2O <=> Uridine + Ammonia (R01878, EC 3.5.4.5). Catalysed by cytidine deaminase: FSC454_06970.
* CMP <=> Cytidine. ATP + Cytidine <=> ADP + CMP (R00513, EC 2.7.1.48). Catalysed by uridine kinase: FSC454_02735.
* CMP <=> Cytidine. UTP + Cytidine <=> UDP + CMP (R00516). Catalysed by uridine kinase: FSC454_02735.
* CMP <=> Cytidine. GTP + Cytidine <=> GDP + CMP (R00517, EC 2.7.1.48). Catalysed by uridine kinase: FSC454_02735.
* CMP <=> Cytidine. dATP + Cytidine <=> dADP + CMP (R01548). Catalysed by uridine kinase: FSC454_02735.
* CMP <=> Cytidine. dGTP + Cytidine <=> dGDP + CMP (R02091). Catalysed by uridine kinase: FSC454_02735.
* CMP <=> Cytidine. dCTP + Cytidine <=> dCDP + CMP (R02371). Catalysed by uridine kinase: FSC454_02735.
* CMP <=> Cytidine. dUTP + Cytidine <=> dUDP + CMP (R02372). Catalysed by uridine kinase: FSC454_02735.
* CDP <=> CMP. ATP + CMP <=> ADP + CDP (R00512, EC 2.7.4.25). Catalysed by CMP/dCMP kinase: FSC454_05005.
* dCTP <=> dUTP. dCTP + H2O <=> dUTP + Ammonia (R02325, EC 3.5.4.13). Catalysed by dCTP deaminase: FSC454_05495.
* dUDP <=> dUMP. ATP + dUMP <=> ADP + dUDP (R02098, EC 2.7.4.9). Catalysed by dTMP kinase: FSC454_08255.
* L-Serine <=> Dehydroalanine. L-Serine <=> Dehydroalanine + H2O (R00590, EC 4.3.1.17). Catalysed by L-serine dehydratase: FSC454_04690.
* L-Serine <=> 5,10-Methylenetetrahydromethanopterin. L-Serine + 5,6,7,8-Tetrahydromethanopterin <=> 5,10-Methylenetetrahydromethanopterin + Glycine + H2O (R09099, EC 2.1.2.1). Catalysed by glycine hydroxymethyltransferase: glyA.
* Chitin <=> N-Acetyl-D-glucosamine. Chitin + H2O <=> N-Acetyl-D-glucosamine + Chitin (R01206, EC 3.2.1.14). Catalysed by chitinase: FSC454_02810, FSC454_09065.
* Chitin <=> Chitobiose. Chitin + H2O <=> Chitobiose + Chitin (R02334, EC 3.2.1.14). Catalysed by chitinase: FSC454_02810, FSC454_09065.
* Chitobiose <=> N-Acetyl-D-glucosamine. Chitobiose + H2O <=> 2 N-Acetyl-D-glucosamine (R00022, EC 3.2.1.52). Catalysed by beta-N-acetylhexosaminidase: FSC454_05165.
* Uroporphyrinogen I <=> Coproporphyrinogen I. Uroporphyrinogen I <=> Coproporphyrinogen I + 4 CO2 (R04972, EC 4.1.1.37). Catalysed by uroporphyrinogen decarboxylase: FSC454_08630.
* Heme <=> Heme O. Heme + H2O + trans,trans-Farnesyl diphosphate <=> Heme O + Diphosphate (R07411, EC 2.5.1.141). Catalysed by heme o synthase: FSC454_00915.
* Hydroxyproline <=> L-1-Pyrroline-3-hydroxy-5-carboxylate. Hydroxyproline + NAD+ <=> L-1-Pyrroline-3-hydroxy-5-carboxylate + NADH + H+ (R03291, EC 1.5.1.2). Catalysed by pyrroline-5-carboxylate reductase: FSC454_07575.
* Hydroxyproline <=> L-1-Pyrroline-3-hydroxy-5-carboxylate. Hydroxyproline + NADP+ <=> L-1-Pyrroline-3-hydroxy-5-carboxylate + NADPH + H+ (R03293, EC 1.5.1.2). Catalysed by pyrroline-5-carboxylate reductase: FSC454_07575.
* alpha-D-Ribose 1-phosphate <=> D-Ribose 5-phosphate (R01057, EC 5.4.2.2, 5.4.2.7). Catalysed by phosphoglucomutase: FSC454_02380; phosphopentomutase: FSC454_08275.
* UMP <=> Uracil. UMP + Diphosphate <=> Uracil + 5-Phospho-alpha-D-ribose 1-diphosphate (R00966, EC 2.4.2.9). Catalysed by uracil phosphoribosyltransferase: FSC454_02815.
* UMP <=> Uridine. UTP + Uridine <=> UDP + UMP (R00967). Catalysed by uridine kinase: FSC454_02735.
* UMP <=> Uridine. GTP + Uridine <=> GDP + UMP (R00968, EC 2.7.1.48). Catalysed by uridine kinase: FSC454_02735.
* UMP <=> Uridine. ITP + Uridine <=> IDP + UMP (R00970). Catalysed by uridine kinase: FSC454_02735.
* UMP <=> Uridine. dGTP + Uridine <=> dGDP + UMP (R01880). Catalysed by uridine kinase: FSC454_02735.
* UMP <=> Uridine. dTTP + Uridine <=> dTDP + UMP (R02097). Catalysed by uridine kinase: FSC454_02735.
* UMP <=> Uridine. dCTP + Uridine <=> dCDP + UMP (R02327). Catalysed by uridine kinase: FSC454_02735.
* UMP <=> Uridine. dUTP + Uridine <=> dUDP + UMP (R02332). Catalysed by uridine kinase: FSC454_02735.
* Riboflavin <=> FMN. FMN + H2O <=> Riboflavin + Orthophosphate (R00548, EC 3.1.3.2). Catalysed by acid phosphatase (class A): FSC454_06145; lysosomal acid phosphatase: FSC454_00080.
